allWorkspace (diCenzo-GC/Tn-Core): Carbon fixation in photosynthetic organisms
Organism: an organism or community that the file does not name
5 reactions and 13 genes.
The model file names no subsystems; reactions are grouped by the subsystem or pathway that their identifiers have in BiGG, VMH, KEGG or MetaCyc, so a group may be only a fragment of its pathway.

reaction | equation | compartment | EC | gene rule | PMID
D-Fructose 6-phosphate:D-glyceraldehyde-3-phosphate glycolaldehyde | Glyceraldehyde3-phosphate + D-fructose-6-phosphate <-> D-Xylulose5-phosphate + D-Erythrose4-phosphate | cytosol | 2.2.1.1 | (smc03978 or smb20200 or smc02342) or smc00269 or smc00270 | -
Sedoheptulose 1,7-bisphosphate D-glyceraldehyde-3-phosphate-lyase | Sedoheptulose 1,7-bisphosphate <-> Glycerone-phosphate + D-Erythrose4-phosphate | cytosol | 4.1.2.-, 4.1.2.13 | (smb21192 or smb20199) or smc03983 | -
ATP:D-ribulose-5-phosphate 1-phosphotransferase | ATP + D-Ribulose5-phosphate <-> ADP + D-Ribulose 1,5-bisphosphate | cytosol | 2.7.1.19 | smb20201 | -
D-Ribulose 1,5-bisphosphate carboxy-lyase (dimerizing) | CO2 + H2O + D-Ribulose 1,5-bisphosphate <-> 2 H+ + 2 3-Phosphoglycerate | cytosol | 4.1.1.39 | smb20197 or smb20198 | -
D-Fructose-6-phosphate D-erythrose-4-phosphate-lyase | H+ + Phosphate + D-fructose-6-phosphate -> Acetylphosphate + H2O + D-Erythrose4-phosphate | cytosol | 4.1.2.22 | sma1084 or smc04146 | -